PWY-8187 in an organism or community that the file does not name
Subsystem of UTI89 (PaulineGHG/aucomana), a genome-scale metabolic model of an organism or community that the file does not name. It holds 5 reactions and 6 genes.

reaction | equation | compartment | EC | gene rule | PMID
putative arginine deiminase | H2O + L-arginine ⇌ ammonium + L-citrulline | cytosol | - | UTI89_C4857 | -
ornithine carbamoyltransferase | L-ornithine + carbamoyl phosphate ⇌ H+ + L-citrulline + phosphate | cytosol | - | (UTI89_C4860) or (UTI89_C4855) or (UTI89_C4855 and UTI89_C4860) or (UTI89_C3255) | -
Ornithine--oxo-glutarate aminotransferase | L-ornithine + 2-oxoglutarate ⇌ L-glutamate + L-glutamate-5-semialdehyde | cytosol | - | UTI89_C3511 | -
L-glutamate 5-semialdehyde dehydratase (spontaneous) | H+ + H2O + (S)-1-pyrroline-5-carboxylate ⇌ L-glutamate-5-semialdehyde | cytosol | - | - | -
pyrroline-5-carboxylate reductase | (S)-1-pyrroline-5-carboxylate + NAD(P)H + 2 H+ → L-proline + NAD(P)+ | cytosol | - | UTI89_C0405 | -

Genes: UTI89_C4857, UTI89_C4860, UTI89_C4855, UTI89_C3255, UTI89_C3511, UTI89_C0405